Generated by homology with MetaCyc database (JunGeng/Microbiota-D3): glucosylglycerol biosynthesis
Organism: Streptococcus gallolyticus subsp. gallolyticus DSM 16831
3 reactions and 4 genes.

1. glycerol-3-phosphate dehydrogenase, EC 1.1.1.94
   glycerone phosphate + NADH-P-OR-NOP + H+ -> sn-glycerol 3-phosphate + NAD(P)+  (system)
   Genes: WP_009854064.1 or WP_077497799.1

2. ADP-glucose pyrophosphorylase;glucose 1-phosphate adenylyltransferase;glucose-1-phosphate adenylyltransferase, EC 2.7.7.27
   ATP + alpha-D-glucopyranose 1-phosphate + H+ -> ADP-alpha-D-glucose + diphosphate  (system)
   Genes: FOC63_RS08205

3. phosphoglucomutase;alpha-phosphoglucomutase, EC 5.4.2.2
   alpha-D-glucopyranose 1-phosphate <-> D-glucose-6-phosphate  (system)
   Genes: WP_077496883.1